SRR9220210.asm1 (Gibbons-Lab/2021_microbiome_course_data): Riboflavin metabolism
Organism: an organism or community that the file does not name
3 reactions and 4 genes.
The model file names no subsystems; reactions are grouped by the subsystem or pathway that their identifiers have in BiGG, VMH, KEGG or MetaCyc, so a group may be only a fragment of its pathway.

- FMN C17H19N4O9P + H2O -> Phosphate + Riboflavin C17H20N4O6 in the cytosol. Acid phosphatase (FMN) (EC 3.1.3.102, 3.1.3.2), encoded by k141_213_10 or k141_84_3 or k141_94_15. Rhea 35587, 35588; KEGG R00548; MetaNetX MNXR95393.
- GTP + 3 H2O -> 2 5 Diamino 6 hydroxy 4 5 phosphoribosylamino pyrimidine + Formate + 2 H+ + Diphosphate in the cytosol. GTP cyclohydrolase II, no gene assigned. MetaNetX MNXR100454.
- 2 5 Diamino 6 hydroxy 4 5 phosphoribosylamino pyrimidine + H2O + H+ -> 5-Amino-6-(5'-phosphoribosylamino)uracil + Ammonium in the cytosol. Diaminohydroxyphosphoribosylaminopyrimidine deaminase, encoded by k141_97_44. MetaNetX MNXR97430.

Genes: k141_213_10, k141_84_3, k141_94_15, k141_97_44